# Fructose and mannose metabolism - Yersinia enterocolitica subsp. palearctica Y11 (serotype:0:3)
KEGG pathway yey00051
Organism: Yersinia enterocolitica subsp. palearctica Y11 (serotype:0:3) (Prokaryotes > Bacteria > Enterobacteria > Yersinia)
Genes are placed on KEGG's reference pathway by orthology. The organism may not use every step.
Class: Metabolism > Carbohydrate metabolism

Reactions
  D-Fructose 6-phosphate <=> D-Mannose 6-phosphate. D-Mannose 6-phosphate <=> D-Fructose 6-phosphate (R00772, EC 5.3.1.8). Catalysed by mannose-6-phosphate isomerase: Y11_09971, Y11_30801.
  D-Fructose => D-Fructose 6-phosphate. ATP + D-Fructose <=> ADP + D-Fructose 6-phosphate (R00760, EC 2.7.1.4). Catalysed by fructokinase: Y11_30891, Y11_21061, Y11_37871.
  D-Fructose 6-phosphate => D-Fructose 1,6-bisphosphate. ATP + D-Fructose 6-phosphate <=> ADP + D-Fructose 1,6-bisphosphate (R00756, EC 2.7.1.11). Catalysed by 6-phosphofructokinase 1: Y11_28391.
  D-Fructose 1,6-bisphosphate => D-Fructose 6-phosphate. D-Fructose 1,6-bisphosphate + H2O <=> D-Fructose 6-phosphate + Orthophosphate (R00762, EC 3.1.3.11). Catalysed by fructose-1,6-bisphosphatase II: Y11_28281; fructose-1,6-bisphosphatase I: Y11_36481.
  D-Fructose 1,6-bisphosphate <=> D-Glyceraldehyde 3-phosphate. D-Fructose 1,6-bisphosphate <=> Glycerone phosphate + D-Glyceraldehyde 3-phosphate (R01068, EC 4.1.2.13). Catalysed by fructose-bisphosphate aldolase, class II: Y11_23131.
  D-Glyceraldehyde 3-phosphate <=> Glycerone phosphate (R01015, EC 5.3.1.1). Catalysed by triosephosphate isomerase (TIM): Y11_28361.
  D-Fructose 1-phosphate <=> Glycerone phosphate + D-Glyceraldehyde (R02568, EC 4.1.2.13). Catalysed by fructose-bisphosphate aldolase, class II: Y11_23131.
  D-Fructose 1-phosphate => D-Fructose 1,6-bisphosphate. ATP + D-Fructose 1-phosphate <=> ADP + D-Fructose 1,6-bisphosphate (R13203, EC 2.7.1.56). Catalysed by 1-phosphofructokinase: Y11_03251.
  D-Fructose => D-Fructose 1-phosphate. Protein N(pi)-phospho-L-histidine + D-Fructose <=> Protein histidine + D-Fructose 1-phosphate (R03232, EC 2.7.1.202). Catalysed by fructose PTS system EIIBC or EIIC component: PTS system (Y11_03271).
  D-Mannose => D-Mannose 6-phosphate. Protein N(pi)-phospho-L-histidine + D-Mannose <=> Protein histidine + D-Mannose 6-phosphate (R02630, EC 2.7.1.191). Catalysed by mannose PTS system EIIAB component: PTS system (Y11_06301); mannose PTS system EIIC component: Y11_06291; mannose PTS system EIID component: Y11_06281.
  alpha-D-Glucose <=> D-Fructose (R00878, EC 5.3.1.5). Catalysed by xylose isomerase: Y11_30601.
  D-Sorbitol => Sorbitol 6-phosphate. Protein N(pi)-phospho-L-histidine + D-Sorbitol <=> Protein histidine + Sorbitol 6-phosphate (R05820, EC 2.7.1.198). Catalysed by glucitol/sorbitol PTS system EIIA component: Y11_43211; glucitol/sorbitol PTS system EIIB component: Y11_43221; glucitol/sorbitol PTS system EIIC component: Y11_43231.
  Sorbitol 6-phosphate <=> Sorbose 1-phosphate. Sorbitol 6-phosphate + NADP+ <=> Sorbose 1-phosphate + NADPH + H+ (R03234, EC 1.1.1.-). Catalysed by L-sorbose 1-phosphate reductase: Y11_22421.
  Sorbitol 6-phosphate <=> D-Fructose 6-phosphate. Sorbitol 6-phosphate + NAD+ <=> D-Fructose 6-phosphate + NADH + H+ (R07133, EC 1.1.1.140). Catalysed by sorbitol-6-phosphate 2-dehydrogenase: Y11_43201.
  L-Sorbose => Sorbose 1-phosphate. Protein N(pi)-phospho-L-histidine + L-Sorbose <=> Protein histidine + Sorbose 1-phosphate (R04076, EC 2.7.1.206). Catalysed by sorbose PTS system EIIA component: Y11_22381; sorbose PTS system EIIB component: Y11_22391; sorbose PTS system EIIC component: Y11_22401; sorbose PTS system EIID component: Y11_22411.
  D-Mannitol 1-phosphate <=> D-Fructose 6-phosphate. D-Mannitol 1-phosphate + NAD+ <=> D-Fructose 6-phosphate + NADH + H+ (R00758, EC 1.1.1.17). Catalysed by mannitol-1-phosphate 5-dehydrogenase: Y11_30361.
  D-Mannitol 1-phosphate <=> Mannitol. D-Mannitol 1-phosphate + H2O <=> Mannitol + Orthophosphate (R02167, EC 3.1.3.22). Catalysed by mannitol-1-/sugar-/sorbitol-6-phosphatase: Y11_02081; mannitol-1-/sugar-/sorbitol-6-/2-deoxyglucose-6-phosphatase: Y11_07621.
  Mannitol => D-Mannitol 1-phosphate. Protein N(pi)-phospho-L-histidine + Mannitol <=> Protein histidine + D-Mannitol 1-phosphate (R02704, EC 2.7.1.197). Catalysed by mannitol PTS system EIIA component: fructose-specific (Y11_15241); mannitol PTS system EIICBA or EIICB component: PTS system (Y11_30351).

Compounds on the reference map, across all species
D-Fructose 6-phosphate; D-Fructose; GDP-mannose; Glycerone phosphate; D-Glyceraldehyde 3-phosphate; D-Mannose; (S)-Lactate; L-Sorbose; alpha-D-Glucose; D-Mannose 6-phosphate; GDP-L-fucose; D-Fructose 1,6-bisphosphate; Mannitol; (S)-Lactaldehyde; Mannan; L-Rhamnose; D-Glyceraldehyde; D-Mannose 1-phosphate; D-Mannitol 1-phosphate; beta-D-Fructose 2,6-bisphosphate; D-Sorbitol; L-Rhamnulose; GDP-D-mannuronate; L-Fucose; D-Fructose 1-phosphate; Sorbitol 6-phosphate; L-Fuculose 1-phosphate; L-Rhamnulose 1-phosphate; GDP-4-dehydro-6-deoxy-D-mannose; Fructan; D-Allose; L-Fuconate; L-Fuculose; (Alginate)n; L-Rhamnonate; L-Rhamnofuranose; 1,4-beta-D-Mannan; Sorbose 1-phosphate; D-Allose 6-phosphate; GDP-6-deoxy-D-talose; L-Fucose 1-phosphate; L-Rhamnono-1,4-lactone; GDP-6-deoxy-D-mannose; beta-D-Fructose 2-phosphate; 2-Dehydro-3-deoxy-L-fuconate; 2-Dehydro-3-deoxy-L-rhamnonate; (beta-D-Mannuronate)n; Oligouronide with 4-deoxy-alpha-L-erythro-hex-4-enopyranuronosyl group; ADP-mannose; 2-(alpha-D-Mannosyl)-3-phosphoglycerate; 2-O-(alpha-D-Mannosyl)-D-glycerate; L-Fucono-1,5-lactone; D-Allulose 6-phosphate; 2,4-Diketo-3-deoxy-L-fuconate; beta-L-Fucopyranose

Related pathways
  Glycolysis / Gluconeogenesis; Galactose metabolism; Ascorbate and aldarate metabolism; Amino sugar and nucleotide sugar metabolism; Pyruvate metabolism
